Flavonoid, isoflavonoid, and polyphenol metabolism in Salmonella enterica subsp enterica serovar Heidelberg str 41565
Subsystem of AGORA2 Salmonella enterica subsp enterica serovar Heidelberg str 41565, a genome-scale metabolic model of Salmonella enterica subsp enterica serovar Heidelberg str 41565, version 2.01. It holds 21 reactions and 19 genes.

reaction | equation | compartment | EC | gene rule | PMID
AMZMT: S-Adenosyl-L-methionine:zymosterol C-methyltransferase | S-Adenosyl-L-methionine + zymosterol <=> S-Adenosyl-L-homocysteine + Fecosterol + proton | cytosol | - | WP_000816247.1 or SEEH1565_RS45820 | -
CARTNLMT: S-Adenosyl-L-methionine: Cycloartenol Methyltransferase | S-Adenosyl-L-methionine + Cycloartenol <=> 24-Methylenecycloartanol + S-Adenosyl-L-homocysteine + proton | cytosol | - | SEEH1565_RS45820 or WP_000816247.1 | -
CCLYSMT: S-Adenosyl-L-methionine:cytochrome-c-L-lysine N6-methyltransferase | Protein N6,N6-dimethyl-L-lysine + S-Adenosyl-L-methionine <=> Protein N6,N6,N6-trimethyl-L-lysine + S-Adenosyl-L-homocysteine | cytosol | - | SEEH1565_RS47975 | -
CLYSMT: S-Adenosyl-L-methionine:calmodulin-L-lysine N6-methyltransferase | S-Adenosyl-L-methionine + Calmodulin L-lysine <=> S-Adenosyl-L-homocysteine + Calmodulin N6-methyl-L-lysine + proton | cytosol | - | SEEH1565_RS47975 | -
MDHHTMT: S-adenosyl-L-methionine:16-methoxy-2,3-dihydro-3-hydroxytabersonine N-methyltransferase | 16-Methoxy-2,3-dihydro-3-hydroxytabersonine + S-Adenosyl-L-methionine <=> S-Adenosyl-L-homocysteine + Deacetoxyvindoline + proton | cytosol | - | SEEH1565_RS28990 or WP_000805487.1 | -
SMTHFMT: S-Adenosyl-L-methionine:5,7,4-trihydroxyflavone 4-O-methyltransferase | S-Adenosyl-L-methionine + Apigenin <=> Acacetin + S-Adenosyl-L-homocysteine + proton | cytosol | - | SEEH1565_RS45045 or WP_000098879.1 | -
HCCOAHCLT: hydroxycinnamoyl-CoA:anthocyanidin 3,5-diglucoside 5-O-glucoside-6-O-hydroxycinnamoyltransferase | Caffeoyl-CoA + Pelargonidin 3,5-di-beta-D-glucoside <=> Coenzyme A + proton + Pelargonidin 3-glucoside 5-caffeoylglucoside | cytosol | - | SEEH1565_RS41765 | -
HCCOAHCMLT: hydroxycinnamoyl-CoA:anthocyanidin 3,5-diglucoside 5-O-glucoside-6-O-hydroxycinnamoyltransferase | Caffeoyl-CoA + Delphinidin 3,5-diglucoside <=> Coenzyme A + Delphinidin 3-glucoside 5-caffoyl-glucoside + proton | cytosol | - | SEEH1565_RS41765 | -
HCCOAHCT: hydroxycinnamoyl-CoA:anthocyanidin 3,5-diglucoside 5-O-glucoside-6-O-hydroxycinnamoyltransferase | 4-coumaroyl-CoA(4-) + Pelargonidin 3,5-di-beta-D-glucoside <=> Pelargonidin 3-O-beta-D-glucoside 5-O-(6-coumaroyl-beta-D-glucoside) + Coenzyme A | cytosol | - | SEEH1565_RS41765 | -
HCLCOAHCT: hydroxycinnamoyl-CoA:anthocyanidin 3,5-diglucoside 5-O-glucoside-6-O-hydroxycinnamoyltransferase | 4-coumaroyl-CoA(4-) + Delphinidin 3,5-diglucoside <=> Delphinidin 3-O-beta-D-glucoside 5-O-(6-coumaroyl-beta-D-glucoside) + Coenzyme A | cytosol | - | SEEH1565_RS41765 | -
HCMLCOAHCLT: hydroxycinnamoyl-CoA:anthocyanidin 3,5-diglucoside 5-O-glucoside-6-O-hydroxycinnamoyltransferase | Caffeoyl-CoA + Cyanin <=> Cyanidin 3-glucoside 5-caffeoylglucoside + Coenzyme A + proton | cytosol | - | SEEH1565_RS41765 | -
HCMLCOAHCT: hydroxycinnamoyl-CoA:anthocyanidin 3,5-diglucoside 5-O-glucoside-6-O-hydroxycinnamoyltransferase | 4-coumaroyl-CoA(4-) + Cyanin <=> Cyanidin 3-O-beta-D-glucoside 5-O-(6-coumaroyl-beta-D-glucoside) + Coenzyme A | cytosol | - | SEEH1565_RS41765 | -
KVTNHHL: Kievitone-hydrate hydro-lyase | Kievitone hydrate <=> Water + Kievitone | cytosol | - | SEEH1565_RS36970 | -
MCOAMT: Malonyl-CoA:anthranilate N-malonyltransferase | anthranilate + Malonyl-CoA <=> Coenzyme A + N-Malonylanthranilate | cytosol | - | SEEH1565_RS36485 or WP_001186674.1 | -
MNDLTOR: (R)-mandelate:NAD+ 2-oxidoreductase | Nicotinamide adenine dinucleotide + (R)-Mandelate <=> Benzoylformate + proton + Nicotinamide adenine dinucleotide - reduced | cytosol | - | SEEH1565_RS26855 or WP_001289138.1 or WP_000799940.1 | -
OOR: RCH2NH2:oxygen oxidoreductase(deaminating)(flavin-containing) | Water + proton + O2 + RCH2NH2 => Aldehyde + Hydrogen peroxide + Ammonium | cytosol | - | WP_001094307.1 | -
QRCTNOR: quercetin:oxygen 2,3-oxidoreductase (decyclizing) | O2 + Quercetin <=> 2-Protocatechoylphloroglucinolcarboxylate + carbon monoxide | cytosol | - | WP_000809973.1 or WP_000639789.1 | -
RCTRNLOR: (R)-(+)-Citronellal:NAD+ Oxidoreductase | Water + Nicotinamide adenine dinucleotide + (R)-(+)-Citronellal <=> Citronellate + 2 proton + Nicotinamide adenine dinucleotide - reduced | cytosol | - | WP_000799940.1 or WP_001289138.1 or SEEH1565_RS26855 | -
SCTRNLOR: (S)-(-)-Citronellal:NAD+ Oxidoreductase | Water + Nicotinamide adenine dinucleotide + (S)-3,7-Dimethyloct-6-enal <=> Citronellate + 2 proton + Nicotinamide adenine dinucleotide - reduced | cytosol | - | WP_000799940.1 or SEEH1565_RS26855 or WP_001289138.1 | -
VXNTHNNI: violaxanthin-neoxanthin isomerase (epoxide-opening) | Violaxanthin <=> Neoxanthin | cytosol | - | SEEH1565_RS46655 or SEEH1565_RS29855 | -
VXTHNNXI: violaxanthin-neoxanthin isomerase (epoxide-opening) | 9-cis-Neoxanthin <=> 9-cis-Violaxanthin | cytosol | - | SEEH1565_RS29855 or SEEH1565_RS46655 | -

Genes: WP_000816247.1, SEEH1565_RS45820, SEEH1565_RS47975, SEEH1565_RS41765, SEEH1565_RS36970, SEEH1565_RS36485, WP_001186674.1, SEEH1565_RS28990, WP_000805487.1, SEEH1565_RS26855, WP_001289138.1, WP_000799940.1, WP_001094307.1, WP_000809973.1, WP_000639789.1, SEEH1565_RS45045, WP_000098879.1, SEEH1565_RS46655, SEEH1565_RS29855